One subsystem of Lactobacillus salivarius strain LMG 14477 (Tjmoutinho/Lactobacillus), a genome-scale metabolic model of Ligilactobacillus salivarius: 13 reactions and 14 genes.
The model file names no subsystems; reactions are grouped by the subsystem or pathway that their identifiers have in BiGG, VMH, KEGG or MetaCyc, so a group may be only a fragment of its pathway.

- UDP-glucose ⇌ UDP-galactose in the cytosol. UDPglucose 4-epimerase (EC 5.1.3.2), encoded by 1624__SBML_DOTESBML_DOT__peg_._1164 or 1624__SBML_DOTESBML_DOT__peg_._1718 or 1624__SBML_DOTESBML_DOT__peg_._503.
- UDP-galactose ⇌ UDP-D-galacto-1,4-furanose in the cytosol. UDP-D-galactopyranose furanomutase (EC 5.4.99.9), encoded by 1624__SBML_DOTESBML_DOT__peg_._1786.
- UTP + D-Galactose 1-phosphate ⇌ PPi + UDP-galactose in the cytosol. UTP:alpha-D-galactose-1-phosphate uridylyltransferase (EC 2.7.7.10), encoded by 1624__SBML_DOTESBML_DOT__peg_._1233 or 1624__SBML_DOTESBML_DOT__peg_._504.
- NAD + Galactitol 1-phosphate ⇌ NADH + H+ + D-Tagatose 6-phosphate in the cytosol. Galactitol-1-phosphate:NAD oxidoreductase (EC 1.1.1.-, 1.1.1.251), encoded by (1624__SBML_DOTESBML_DOT__peg_._82 or 1624__SBML_DOTESBML_DOT__peg_._83) or (1624__SBML_DOTESBML_DOT__peg_._82 or 1624__SBML_DOTESBML_DOT__peg_._83).
- UTP + D-Tagatose 6-phosphate ⇌ UDP + H+ + D-Tagatose 1,6-biphosphate in the cytosol. UTP:D-Tagatose 6-phosphate 1-phosphotransferase (EC 2.7.1.11), encoded by 1624__SBML_DOTESBML_DOT__peg_._1885 or 1624__SBML_DOTESBML_DOT__peg_._641.
- CTP + D-Tagatose 6-phosphate ⇌ H+ + CDP + D-Tagatose 1,6-biphosphate in the cytosol. CTP:D-Tagatose 6-phosphate 1-phosphotransferase (EC 2.7.1.11), encoded by 1624__SBML_DOTESBML_DOT__peg_._1885 or 1624__SBML_DOTESBML_DOT__peg_._641.
- ATP + D-Tagatose 6-phosphate ⇌ ADP + H+ + D-Tagatose 1,6-biphosphate in the cytosol. ATP:D-tagatose-6-phosphate 1-phosphotransferase (EC 2.7.1.11, 2.7.1.144, 2.7.1.56), encoded by 1624__SBML_DOTESBML_DOT__peg_._145 or 1624__SBML_DOTESBML_DOT__peg_._949 or (1624__SBML_DOTESBML_DOT__peg_._1885 or 1624__SBML_DOTESBML_DOT__peg_._641) or 1624__SBML_DOTESBML_DOT__peg_._502.
- ITP + D-Tagatose 6-phosphate ⇌ H+ + IDP + D-Tagatose 1,6-biphosphate in the cytosol. ITP:D-Tagatose 6-phosphate 1-phosphotransferase (EC 2.7.1.11), encoded by 1624__SBML_DOTESBML_DOT__peg_._1885 or 1624__SBML_DOTESBML_DOT__peg_._641.
- H2O + Stachyose → Galactose + Melitose in the cytosol. a-galactosidase (stachyose) (EC 3.2.1.22), encoded by 1624__SBML_DOTESBML_DOT__peg_._505.
- H2O + Melibiose ⇌ D-Glucose + Galactose in the cytosol. melibiose galactohydrolase (EC 3.2.1.22), encoded by 1624__SBML_DOTESBML_DOT__peg_._505.
- ATP + Galactose ⇌ ADP + H+ + D-Galactose 1-phosphate in the cytosol. ATP:D-galactose 1-phosphotransferase (EC 2.7.1.6), encoded by 1624__SBML_DOTESBML_DOT__peg_._502.
- H2O + Melitose → Sucrose + Galactose in the cytosol. Raffinose galactohydrolase (EC 3.2.1.22), encoded by 1624__SBML_DOTESBML_DOT__peg_._505.
- H2O + Manninotriose → Galactose + Melibiose in the cytosol. rxn03838 (EC 3.2.1.22), encoded by 1624__SBML_DOTESBML_DOT__peg_._505.

Subsystem: Galactose metabolism